Lactobacillus pobuzihii E100301 = KCTC 13174 (Tjmoutinho/Lactobacillus): Methane metabolism
Organism: Ligilactobacillus pobuzihii E100301 = KCTC 13174
4 reactions and 7 genes.
The model file names no subsystems; reactions are grouped by the subsystem or pathway that their identifiers have in BiGG, VMH, KEGG or MetaCyc, so a group may be only a fragment of its pathway.

- D-arabino-6-Phospho-hex-3-ulose <-> D-fructose-6-phosphate in the cytosol. D-arabino-hex-3-ulose-6-phosphate isomerase (EC 5.3.1.27), encoded by 1242253_._4_._peg_._538.
- ATP + D-fructose-6-phosphate <-> ADP + H+ + D-fructose-1,6-bisphosphate in the cytosol. ATP:D-fructose-6-phosphate 1-phosphotransferase (EC 2.7.1.11), encoded by 1242253_._4_._peg_._151 or (1242253_._4_._peg_._2111 or 1242253_._4_._peg_._362 or 1242253_._4_._peg_._643).
- H2O + D-fructose-1,6-bisphosphate -> Phosphate + D-fructose-6-phosphate in the cytosol. D-Fructose-1,6-bisphosphate 1-phosphohydrolase (EC 3.1.3.11), encoded by 1242253_._4_._peg_._1975.
- D-fructose-1,6-bisphosphate <-> Glycerone-phosphate + Glyceraldehyde3-phosphate in the cytosol. D-fructose-1,6-bisphosphate D-glyceraldehyde-3-phosphate-lyase (glycerone-phosphate-forming) (EC 4.1.2.13), encoded by 1242253_._4_._peg_._1898.